A KEGG organism pathway
Organism: Bifidobacterium breve S27 (Prokaryotes > Bacteria > Actinomycetota > Bifidobacterium)
Derived from the reference map by orthology, which does not show that the pathway is active here.

Reaction sequence 1
(1) D-Fructose 6-phosphate => D-Glucosamine 6-phosphate. L-Glutamine + D-Fructose 6-phosphate <=> L-Glutamate + D-Glucosamine 6-phosphate (R00768, EC 2.6.1.16). Catalysed by glutamine---fructose-6-phosphate transaminase (isomerizing): glmS (BS27_0514).
(2) D-Glucosamine 6-phosphate <=> alpha-D-Glucosamine 1-phosphate. alpha-D-Glucosamine 1-phosphate <=> D-Glucosamine 6-phosphate (R02060, EC 5.4.2.10). Catalysed by phosphoglucosamine mutase: mrsA (BS27_0502).
(3) alpha-D-Glucosamine 1-phosphate => N-Acetyl-alpha-D-glucosamine 1-phosphate. Acetyl-CoA + alpha-D-Glucosamine 1-phosphate <=> CoA + N-Acetyl-alpha-D-glucosamine 1-phosphate (R05332, EC 2.3.1.157). Catalysed by bifunctional UDP-N-acetylglucosamine pyrophosphorylase / glucosamine-1-phosphate N-acetyltransferase: glmU (BS27_0787).
(4) N-Acetyl-alpha-D-glucosamine 1-phosphate => UDP-N-acetyl-alpha-D-glucosamine. UTP + N-Acetyl-alpha-D-glucosamine 1-phosphate <=> Diphosphate + UDP-N-acetyl-alpha-D-glucosamine (R00416, EC 2.7.7.23). Catalysed by bifunctional UDP-N-acetylglucosamine pyrophosphorylase / glucosamine-1-phosphate N-acetyltransferase: glmU.
(5) UDP-N-acetyl-alpha-D-glucosamine => UDP-N-acetyl-3-(1-carboxyvinyl)-D-glucosamine. Phosphoenolpyruvate + UDP-N-acetyl-alpha-D-glucosamine <=> UDP-N-acetyl-3-(1-carboxyvinyl)-D-glucosamine + Orthophosphate (R00660, EC 2.5.1.7). Catalysed by UDP-N-acetylglucosamine 1-carboxyvinyltransferase: murA (BS27_1752).
(6) UDP-N-acetyl-3-(1-carboxyvinyl)-D-glucosamine => UDP-N-acetylmuramate. UDP-N-acetylmuramate + NAD+ <=> UDP-N-acetyl-3-(1-carboxyvinyl)-D-glucosamine + NADH + H+ (R03191, EC 1.3.1.98). Catalysed by UDP-N-acetylmuramate dehydrogenase: murB (BS27_1654). Alternatively: UDP-N-acetylmuramate + NADP+ <=> UDP-N-acetyl-3-(1-carboxyvinyl)-D-glucosamine + NADPH + H+ (R03192, EC 1.3.1.98). Catalysed by UDP-N-acetylmuramate dehydrogenase: murB.

Reaction sequence 2
(1) alpha-D-Glucose => alpha-D-Glucose 6-phosphate. ATP + alpha-D-Glucose <=> ADP + alpha-D-Glucose 6-phosphate (R01786, EC 2.7.1.2). Catalysed by glucokinase: BS27_0166, BS27_0852. Alternatively: Polyphosphate + alpha-D-Glucose <=> Polyphosphate + alpha-D-Glucose 6-phosphate (R02189, EC 2.7.1.63). Catalysed by polyphosphate glucokinase: BS27_1344.
(2) alpha-D-Glucose 6-phosphate <=> D-Glucose 1-phosphate. D-Glucose 1-phosphate <=> alpha-D-Glucose 6-phosphate (R00959, EC 5.4.2.2). Catalysed by phosphoglucomutase: pgm (BS27_1577).
(3) D-Glucose 1-phosphate <=> UDP-glucose. UTP + D-Glucose 1-phosphate <=> Diphosphate + UDP-glucose (R00289, EC 2.7.7.9). Catalysed by UTP--glucose-1-phosphate uridylyltransferase: ugpA (BS27_1028).

Reaction sequence 3
(1) alpha-D-Galactose => alpha-D-Galactose 1-phosphate. ATP + alpha-D-Galactose <=> ADP + alpha-D-Galactose 1-phosphate (R01092, EC 2.7.1.6). Catalysed by galactokinase: galK (BS27_0483).
(2) alpha-D-Galactose 1-phosphate <=> UDP-alpha-D-galactose. UDP-glucose + alpha-D-Galactose 1-phosphate <=> D-Glucose 1-phosphate + UDP-alpha-D-galactose (R00955, EC 2.7.7.12). Catalysed by UDPglucose--hexose-1-phosphate uridylyltransferase: galT1 (BS27_0482), galT2 (BS27_1869).

Reaction sequence 4
(1) UDP-glucose <=> UDP-alpha-D-galactose (R00291, EC 5.1.3.2). Catalysed by UDP-glucose 4-epimerase: galE (BS27_1567).
(2) UDP-alpha-D-galactose <=> UDP-alpha-D-galactofuranose (R00505, EC 5.4.99.9). Catalysed by UDP-galactopyranose mutase: gif (BS27_1781).

Further reactions
- D-Glucosamine 6-phosphate => D-Fructose 6-phosphate. D-Glucosamine 6-phosphate + H2O <=> D-Fructose 6-phosphate + Ammonia (R00765, EC 3.5.99.6). Catalysed by glucosamine-6-phosphate deaminase: nagB1 (BS27_0174), nagB2 (BS27_0851), nagB3 (BS27_1271).
- Chitin => N-Acetyl-D-glucosamine. Chitin + H2O <=> N-Acetyl-D-glucosamine + Chitin (R01206, EC 3.2.1.14). Catalysed by chitinase: BS27_0627.
- N-Acetyl-D-mannosamine 6-phosphate <=> N-Acetyl-D-glucosamine 6-phosphate. N-Acetyl-D-glucosamine 6-phosphate <=> N-Acetyl-D-mannosamine 6-phosphate (R02087, EC 5.1.3.9). Catalysed by N-acylglucosamine-6-phosphate 2-epimerase: nanE (BS27_0167).
- N-Acetyl-D-glucosamine 6-phosphate => D-Glucosamine 6-phosphate. N-Acetyl-D-glucosamine 6-phosphate + H2O <=> D-Glucosamine 6-phosphate + Acetate (R02059, EC 3.5.1.25). Catalysed by N-acetylglucosamine-6-phosphate deacetylase: nagA1 (BS27_0850), nagA2 (BS27_1270).
- N-Acetyl-D-glucosamine => N-Acetyl-D-glucosamine 6-phosphate. Protein N(pi)-phospho-L-histidine + N-Acetyl-D-glucosamine <=> Protein histidine + N-Acetyl-D-glucosamine 6-phosphate (R05199, EC 2.7.1.193). Catalysed by N-acetylglucosamine PTS system EIICBA or EIICB component: BS27_1865.
- Chitin => Chitobiose. Chitin + H2O <=> Chitobiose + Chitin (R02334, EC 3.2.1.14). Catalysed by chitinase: BS27_0627.
- alpha-D-Glucose 6-phosphate <=> beta-D-Fructose 6-phosphate (R02740, EC 5.3.1.9). Catalysed by glucose-6-phosphate isomerase: gpi (BS27_0409).
- alpha-D-Glucose 6-phosphate <=> D-Fructose 6-phosphate (R13199, EC 5.3.1.9). Catalysed by glucose-6-phosphate isomerase: gpi.
- D-Glucose 1-phosphate <=> ADP-glucose. ATP + D-Glucose 1-phosphate <=> Diphosphate + ADP-glucose (R00948, EC 2.7.7.27). Catalysed by glucose-1-phosphate adenylyltransferase: glgC (BS27_0920).
- D-Glucose 1-phosphate => dTDP-glucose. dTTP + D-Glucose 1-phosphate <=> Diphosphate + dTDP-glucose (R02328, EC 2.7.7.24). Catalysed by glucose-1-phosphate thymidylyltransferase: rmlA (BS27_1796).
- UDP-L-arabinose <=> UDP-L-arabinofuranose (R09009, EC 5.4.99.9). Catalysed by UDP-galactopyranose mutase: gif.
- D-Fructose => D-Fructose 6-phosphate. ATP + D-Fructose <=> ADP + D-Fructose 6-phosphate (R00760, EC 2.7.1.4). Catalysed by fructokinase: BS27_1275.

This pathway is Amino sugar and nucleotide sugar metabolism - Bifidobacterium breve S27.
KEGG pathway bbrs00520
Class: Metabolism > Glycan biosynthesis and metabolism

Modules complete in this genome
- UDP-Glc biosynthesis, Glc => UDP-Glc (M00549)
- UDP-Gal biosynthesis, Gal => UDP-Gal (M00554)
- UDP-GlcNAc biosynthesis, prokaryotes, Fru-6P => UDP-GlcNAc (M00909)
- UDP-MurNAc biosynthesis, Fru-6P => UDP-MurNAc (M00995)
- UDP-Galf biosynthesis, UDP-Glc => UDP-Galf (M01004)
